Brevundimonas-naejangsanensis (paromita98/RECONSTRUCTION-OF-GENOME-SCALE-METABOLIC-MODEL): L-histidine degradation V
Organism: Brevundimonas naejangsanensis
3 reactions and 1 gene.

1. L-phenylalanine:pyruvate aminotransferase, EC 2.6.1.58
   Pyruvate + L-Phenylalanine <-> L-Alanine + Phenylpyruvate  (cytosol)

2. L-tyrosine:pyruvate aminotransferase, EC 2.6.1.58
   Pyruvate + L-Tyrosine <-> L-Alanine + p-hydroxyphenylpyruvate  (cytosol)

3. L-Phenylalanine:2-oxoglutarate aminotransferase, EC 2.6.1.1, 2.6.1.57, 2.6.1.27
   2-Oxoglutarate + L-Phenylalanine <-> L-Glutamate + Phenylpyruvate  (cytosol)
   Genes: NZ_CP032707_1_2413705_2412515